Glyoxylate and dicarboxylate metabolism in Limosilactobacillus reuteri
Subsystem of Lactobacillus reuteri strain 103p (Tjmoutinho/Lactobacillus), a genome-scale metabolic model of Limosilactobacillus reuteri. It holds 3 reactions and 3 genes.
The model file names no subsystems; reactions are grouped by the subsystem or pathway that their identifiers have in BiGG, VMH, KEGG or MetaCyc, so a group may be only a fragment of its pathway.

1. Oxalate:CoA ligase (AMP-forming) (rxn01135_c), EC 6.2.1.8
   ATP + CoA + Oxalate <-> PPi + AMP + Oxalyl-CoA  (cytosol)
   Genes: 1598_._345_._peg_._1686

2. glycine synthase (rxn00908_c), EC 1.4.4.2, 1.8.1.4, 2.1.2.10
   NAD + Glycine + Tetrahydrofolate <-> NADH + CO2 + NH3 + 5-10-Methylenetetrahydrofolate  (cytosol)
   Genes: 1598_._345_._peg_._1043

3. hydroxypyruvate carboxy-lyase (glycolaldehyde-forming) (rxn01014_c), EC 4.1.1.40
   H+ + Hydroxypyruvate <-> CO2 + Glycolaldehyde  (cytosol)
   Genes: 1598_._345_._peg_._287

Genes: 1598_._345_._peg_._1686, 1598_._345_._peg_._1043, 1598_._345_._peg_._287